Phenylalanine, tyrosine and tryptophan biosynthesis in Gardnerella vaginalis ATCC 14018 = JCM 11026
Subsystem of 585528.15 (emmamglass/bacterialvaginosis_interactions), a genome-scale metabolic model of Gardnerella vaginalis ATCC 14018 = JCM 11026. It holds 14 reactions and 12 genes.
The model file names no subsystems; reactions are grouped by the subsystem or pathway that their identifiers have in BiGG, VMH, KEGG or MetaCyc, so a group may be only a fragment of its pathway.
The model names genes by KEGG entries, such as gvg:HMPREF0421_20764. These are probably homologs, not this organism's own genes.

1. Shikimate 5-Dehydrogenase (rxn27110_c), EC 1.1.1.25, 1.1.1.282
   Shikimate + NADP <=> 3-Dehydroshikimate + NADPH + H+  (cytosol)
   Genes: gvg:HMPREF0421_20764

2. 3-DEHYDROQUINATE-DEHYDRATASE-RXN (rxn30580_c), EC 4.2.1.10
   5-Dehydroquinate <=> H2O + 3-Dehydroshikimate  (cytosol)
   Genes: gvg:HMPREF0421_21085

3. L-Arogenate hydro-lyase (decarboxylating) (rxn19253_c), EC 4.2.1.51, 4.2.1.91
   Pretyrosine + H+ => H2O + CO2 + L-Phenylalanine  (cytosol)
   Genes: bbay:A4V04_08065 or vbr:A6E01_16510 or gvg:HMPREF0421_21122

4. ANPRT (rxn38274_c), EC 2.4.2.18
   Anthranilate + PRPP => N-5-phosphoribosyl-anthranilate + PPi + H+  (cytosol)
   Genes: daa:AKL17_1428

5. N-(5-Phospho-beta-D-ribosyl)anthranilate ketol-isomerase (rxn02508_c), EC 5.3.1.24
   N-5-phosphoribosyl-anthranilate <=> 1-(2-carboxyphenylamino)-1-deoxyribulose 5-phosphate  (cytosol)

6. 1-(2-Carboxyphenylamino)-1-Deoxy-D-Ribulose-5-Phosphate Carboxy-Lyase(Cyclizing) (rxn02507_c), EC 4.1.1.48
   1-(2-carboxyphenylamino)-1-deoxyribulose 5-phosphate + H+ => Indoleglycerol phosphate + H2O + CO2  (cytosol)

7. Dahpsyn-Rxn.N (rxn38069_c), EC 2.5.1.54, 4.1.2.15
   H2O + Phosphoenolpyruvate + D-Erythrose4-phosphate => DAHP + Phosphate  (cytosol)
   Genes: gvg:HMPREF0421_20347

8. 3-Dehydroquinate-Synthase-Rxn.D (rxn32559_c), EC 4.2.3.4
   DAHP => Phosphate + 5-Dehydroquinate  (cytosol)
   Genes: gvg:HMPREF0421_21086

9. ATP:shikimate 3-phosphotransferase (rxn38710_c), EC 2.7.1.71
   ATP + Shikimate <=> ADP + H+ + 3-phosphoshikimate  (cytosol)
   Genes: gvg:HMPREF0421_21086

10. 3-Phosphoshikimate 1-Carboxyvinyltransferase (rxn33166_c), EC 2.5.1.19
   3-phosphoshikimate + Phosphoenolpyruvate => Phosphate + 5-O--1-Carboxyvinyl-3-phosphoshikimate  (cytosol)
   Genes: gvg:HMPREF0421_20573

11. Chorismate Synthase (rxn32460_c), EC 4.2.3.5
   5-O--1-Carboxyvinyl-3-phosphoshikimate => Phosphate + Chorismate  (cytosol)
   Genes: gvg:HMPREF0421_21087

12. Chorismate Mutase (rxn33299_c), EC 5.4.99.5
   Chorismate => Prephenate  (cytosol)
   Genes: gvg:HMPREF0421_20057 or gvg:HMPREF0421_21122

13. Prephenate Dehydratase (rxn33346_c), EC 4.2.1.51, 4.2.1.91
   Prephenate + H+ => H2O + CO2 + Phenylpyruvate  (cytosol)
   Genes: bbay:A4V04_08065 or vbr:A6E01_16510 or gvg:HMPREF0421_21122

14. Prephenate Dehydrogenase (rxn33078_c), EC 1.3.1.12
   NAD + Prephenate => NADH + CO2 + p-hydroxyphenylpyruvate  (cytosol)
   Genes: gvg:HMPREF0421_21121